Glycine, serine and threonine metabolism in Neisseria meningitidis
Subsystem of 487.517 (emmamglass/PATHGENN), a genome-scale metabolic model of Neisseria meningitidis. It holds 19 reactions and 25 genes.
The model file names no subsystems; reactions are grouped by the subsystem or pathway that their identifiers have in BiGG, VMH, KEGG or MetaCyc, so a group may be only a fragment of its pathway.
Identifiers like nmx:NMA510612_0297 are KEGG genes, often of other species, which seem to stand in for this genome's matching genes.

reaction | equation | compartment | EC | gene rule | PMID
D-Glycerate Dehydrogenase | Glycerate + NAD <-> Hydroxypyruvate + NADH + H+ | cytosol | 1.1.1.26, 1.1.1.29, 1.1.1.81 | nmx:NMA510612_0297 | -
L-O-Phosphoserine phosphohydrolase | phosphoserine + H2O -> Phosphate + L-Serine | cytosol | 3.1.3.3 | apo:Arcpr_1465 or nmw:NMAA_0775 | -
5,10-Methylenetetrahydrofolate:glycine hydroxymethyltransferase | L-Serine + Tetrahydrofolate <-> H2O + Glycine + 5-10-Methylenetetrahydrofolate | cytosol | 2.1.2.1 | nma:NMA1254 | -
Glycine-Cleavage Complex (Lipoylprotein), Mitochondrial | Glycine + H+ + Lipoylprotein <-> CO2 + S-Aminomethyldihydrolipoylprotein | cytosol | 1.4.4.2 | nmw:NMAA_1392 | -
S-Aminomethyldihydrolipoylprotein:(6S)-Tetrahydrofolate Aminomethyltransferase (Ammonia-Forming) | S-Aminomethyldihydrolipoylprotein + Tetrahydrofolate <-> NH3 + 5-10-Methylenetetrahydrofolate + Dihydrolipolprotein | cytosol | 2.1.2.10 | nms:NMBM01240355_0573 or mym:A176_000558 | -
dihydrolipoylprotein:NAD+ oxidoreductase | Dihydrolipolprotein + NAD <-> Lipoylprotein + NADH + H+ | cytosol | 1.8.1.4 | nma:NMA1556 or nmq:NMBM04240196_1214 or nmw:NMAA_0753 | -
L-Serine Ammonia-Lyase | L-Serine -> NH3 + Pyruvate | cytosol | 4.2.1.13, 4.3.1.17, 4.3.1.19 | nma:NMA1096 or nmx:NMA510612_0067 | -
Tryptophan Synthase | L-Serine + Indoleglycerol phosphate <-> H2O + L-Tryptophan + Glyceraldehyde3-phosphate | cytosol | 4.2.1.20 | nma:NMA0879 or nmq:NMBM04240196_1467 | -
Cdp-Diacylglycerol:L-Serine 3-Phosphatidyltransferase | L-Serine + CDP-diacylglycerol <-> CMP + H+ + ps_BS | cytosol | 2.7.8.8 | nme:NMB1318 | -
R09800 | Ectoine + H2O <-> (2S)-2-acetamido-4-aminobutanoate | cytosol | 3.5.4.44 | rei:IE4771_PB00253 | -
N2-acetyl-L-2,4-diaminobutanoate amidohydrolase | H2O + (2S)-2-acetamido-4-aminobutanoate <-> L-2,4-Diaminobutyrate + Acetate | cytosol | 3.5.1.-, 3.5.1.125 | daa:AKL17_0185 | -
Homoserine Dehydrogenase | L-Homoserine + NAD <-> NADH + H+ + L-Aspartate4-semialdehyde | cytosol | 1.1.1.3 | nme:NMB1228 | -
Aspartate-Semialdehyde Dehydrogenase | 4-Phospho-L-aspartate + NADPH + H+ <-> L-Aspartate4-semialdehyde + NADP + Phosphate | cytosol | 1.2.1.11 | kci:CKCE_0405 or nmp:NMBB_2392 | -
Homoserine Dehydrogenase | NADP + L-Homoserine <-> NADPH + H+ + L-Aspartate4-semialdehyde | cytosol | 1.1.1.3 | nme:NMB1228 | -
ATP:L-homoserine O-phosphotransferase | ATP + L-Homoserine -> O-Phospho-L-homoserine + ADP + H+ | cytosol | 2.7.1.39 | nmw:NMAA_0127 or this:HZT40_22850 | -
O-Phospho-L-homoserine phospho-lyase (adding water) | H2O + O-Phospho-L-homoserine -> Phosphate + L-Threonine | cytosol | 4.2.3.1, 4.2.99.2 | nmw:NMAA_0976 | -
L-serine dehydratase | L-Threonine -> NH3 + 2-Oxobutyrate | cytosol | 4.3.1.19 | nma:NMA1096 | -
Aspartate Kinase | ATP + L-Aspartate <-> ADP + 4-Phospho-L-aspartate | cytosol | 2.7.2.4 | nmp:NMBB_1722 | -
3Php Transaminase | 2-Oxoglutarate + phosphoserine <-> 3-Phosphonooxypyruvate + L-Glutamate | cytosol | 2.6.1.52 | nme:NMB1640 | -

Genes: nma:NMA1556, nmq:NMBM04240196_1214, nmw:NMAA_0753, nmx:NMA510612_0297, apo:Arcpr_1465, nmw:NMAA_0775, kci:CKCE_0405, nmp:NMBB_2392, nma:NMA1254, rei:IE4771_PB00253, nme:NMB1228, nma:NMA1096, nmx:NMA510612_0067, nma:NMA0879, nmq:NMBM04240196_1467, nms:NMBM01240355_0573, mym:A176_000558, nmw:NMAA_0127, this:HZT40_22850, nme:NMB1318, daa:AKL17_0185, nmw:NMAA_0976, nmw:NMAA_1392, nmp:NMBB_1722, nme:NMB1640